# Tyrosine metabolism - Arthrobacter sp. MN05-02
KEGG pathway artm00350
Organism: Arthrobacter sp. MN05-02 (Prokaryotes > Bacteria > Actinomycetota > Arthrobacter)
Projected from a reference pathway through KEGG orthologs, so not all of it need apply to this organism.
Only part of this genome's gene assignments is listed here.
Class: Metabolism > Amino acid metabolism

## Reactions
* L-Tyrosine <=> 3-(4-Hydroxyphenyl)pyruvate. L-Tyrosine + 2-Oxoglutarate <=> 3-(4-Hydroxyphenyl)pyruvate + L-Glutamate (R00734, EC 2.6.1.9). Catalysed by histidinol-phosphate aminotransferase: hisC (MN0502_12480), pat (MN0502_31620).
* 2-Hydroxyhepta-2,4-dienedioate => 2,4-Dihydroxyhept-2-enedioate. 2-Hydroxyhepta-2,4-dienedioate + H2O <=> 2,4-Dihydroxyhept-2-enedioate (R06897, EC 4.2.1.-). Catalysed by 2-oxo-hept-3-ene-1,7-dioate hydratase: hpcG (MN0502_31120).
* 2-Oxohept-3-enedioate => 2,4-Dihydroxyhept-2-enedioate. 2-Oxohept-3-enedioate + H2O <=> 2,4-Dihydroxyhept-2-enedioate (R04132, EC 4.2.1.-). Catalysed by 2-oxo-hept-3-ene-1,7-dioate hydratase: hpcG.
* 3,4-Dihydroxyphenylethyleneglycol <=> 3,4-Dihydroxymandelaldehyde. 3,4-Dihydroxyphenylethyleneglycol + NAD+ <=> 3,4-Dihydroxymandelaldehyde + NADH + H+ (R04880, EC 1.1.1.1). Catalysed by alcohol dehydrogenase: MN0502_03180; S-(hydroxymethyl)glutathione dehydrogenase / alcohol dehydrogenase: MN0502_07220.
